One subsystem of Path2Models BMID000000142301, a genome-scale metabolic model of Treponema pallidum subsp. pallidum str. Mexico A: 2 reactions and 2 genes.
The model assigns no subsystems; reactions are grouped by the KEGG pathway of their KEGG reaction, so a group may be only a fragment of its pathway. Arrows are two-way because the pipeline did not curate directions.

- H(+) + UDP-N-acetylmuramoyl-L-alanyl-D-glutamyl-6-carboxy-L-lysyl-D-alanyl-D-alanine + ADP + phosphate ⇌ UDP-N-acetylmuramoyl-L-alanyl-D-gamma-glutamyl-meso-2,6-diaminoheptanedioate(4-) + ATP + D-alanyl-D-alanine in the intracellular. UDP-N-acetylmuramoyl-L-alanyl-D-glutamyl-meso-2,6-diaminoheptanedioate:D-alanyl-D-alanine ligase(ADP-forming) (EC 6.3.2.10, 6.3.2.15), encoded by TPAMA_0386. KEGG R04617.
- H(+) + UDP-N-acetylmuramoyl-L-alanyl-D-gamma-glutamyl-meso-2,6-diaminoheptanedioate(4-) + ADP + phosphate ⇌ ATP + meso-2,6-diaminopimelic acid dizwitterion + UDP-N-acetylmuramoyl-L-alanyl-D-glutamate(4-) in the intracellular. UDP-N-acetylmuramoyl-L-alanyl-D-glutamate:(L)-meso-2,6-diaminoheptanedioate gamma-ligase (ADP-forming) (EC 6.3.2.13), encoded by TPAMA_0933. KEGG R02788.

Genes: TPAMA_0386, TPAMA_0933

Subsystem: Lysine biosynthesis